RPal_CGA009_base (Unsaif/metabolic_modelling_advancements): genome-scale metabolic model of an organism or community that the file does not name
File RPal_CGA009_base.xml.gz in the GitHub repository Unsaif/metabolic_modelling_advancements.

The model has 1842 reactions, 1324 metabolites and 945 genes. Metabolites by compartment: cytosol 921, periplasm 221, extracellular space 182.
The model file names no subsystems; reactions are grouped by the subsystem or pathway that their identifiers have in BiGG, VMH, KEGG or MetaCyc, so a group may be only a fragment of its pathway.

Subsystems (reactions, genes):
- Exchange and demand reactions: 183, 0
- Cofactor and Prosthetic Group Biosynthesis: 149, 124
- Transport, Inner Membrane: 131, 87
- Glycerophospholipid metabolism: 128, 16
- Cell Envelope Biosynthesis: 126, 59
- Alternate Carbon Metabolism: 102, 84
- Nucleotide Salvage Pathway: 93, 57
- Transport, Outer Membrane Porin: 92, 4
- Transport: 69, 70
- Membrane Lipid Metabolism: 59, 39
- Inorganic Ion Transport and Metabolism: 42, 38
- Lipopolysaccharide Biosynthesis / Recycling: 35, 23
- Arginine and proline metabolism: 30, 28
- Murein Recycling: 29, 24
- Transport, extracellular: 27, 20
- Oxidative Phosphorylation: 26, 27
- Transport, Outer Membrane: 24, 4
- Tyrosine, Tryptophan, and Phenylalanine Metabolism: 24, 30
- Purine and Pyrimidine Biosynthesis: 23, 24
- Reactions with no subsystem: 23, 18
- Methionine Metabolism: 21, 26
- Glycolysis / Gluconeogenesis: 20, 24
- Valine, leucine, and isoleucine metabolism: 19, 19
- Lysine metabolism: 16, 10
- Histidine metabolism: 15, 16
- PHAs Metabolism: 14, 2
- Folate Metabolism: 13, 11
- Threonine and Lysine Metabolism: 13, 19
- Amino acids and related molecules: 12, 9
- Pyruvate metabolism: 11, 19
- Citric Acid Cycle: 11, 12
- Cysteine Metabolism: 11, 25
- Murein Biosynthesis: 11, 8
- Carbohydrates and related molecules: 10, 7
- Pentose phosphate pathway: 10, 8
- Nitrogen metabolism: 9, 12
- Glycine and Serine Metabolism: 9, 10
- 4 hydroxyphenylacetate catabolism: 8, 7
- Amino Acid Metabolism: 8, 5
- Phosphate and sulfur: 8, 2
- Aromatic Compounds Degradation, B Ketoadipate pathway: 7, 5
- Anaplerotic Reactions: 7, 8
- Tyrosine metabolism: 6, 6
- Aromatic Compound degradation: 6, 5
- Alanine and Aspartate Metabolism: 6, 9
- Lipids: 5, 2
- Butanoate metabolism: 5, 4
- Sulfur metabolism: 5, 5
- Valine, leucine and isoleucine degradation: 5, 4
- Central Metabolism: 5, 9
- Vitamins and Cofactor Biosynthesis: 4, 4
- Methylglyoxal Metabolism: 4, 11
- Energy Metabolism: 4, 6
- NAD Metabolism: 4, 3
- Fatty Acid Degradation: 3, 4
- Propanoate metabolism: 3, 6
- Nucleotide Metabolism: 3, 3
- TCA cycle: 3, 6
- Glycine, serine and threonine metabolism: 3, 3
- Putative Transporters: 3, 1
- Purine metabolism: 3, 0
- Polyprenyl Metabolism: 3, 2
- Fatty acid activation: 3, 5
- Fructose and mannose metabolism: 3, 4
- Glutamate metabolism: 3, 7
- Glycine, serine, alanine, and threonine metabolism: 3, 5
- Nucleotides: 2, 3
- Glycerolipid metabolism: 2, 3
- Redox Metabolism: 2, 3
- Tryptophan metabolism: 2, 2
- Alternate Carbon and Nitrogen source, Amines and Polyamines Metabolism: 2, 2
- Aromatic Compounds Degradation, Toluene Pathway: 2, 2
- Other Amino Acid Metabolism: 2, 3
- Folate biosynthesis: 2, 0
- Pyrimidine catabolism: 2, 1
- Riboflavin metabolism: 2, 2
- Glyoxylate and dicarboxylate metabolism: 2, 6
- Glyoxylate Metabolism: 2, 1
- Calvin cycle/Pentose phosphate pathway: 2, 1
- Glutathione metabolism: 2, 1
- Starch and sucrose metabolism: 2, 1
- Biomass and maintenance functions: 2, 2
- Gluconeogenesis: 2, 1
- Respiration: 2, 2
- Nucleotides and nucleic acids: 2, 3
- Benzoate degradation: 1, 3
- Urea cycle and metabolism of amino groups: 1, 1
- Carbohydrate Metabolism: 1, 0
- Coenzymes and prosthetic groups: 1, 1
- Stickland Reaction: 1, 1
- Urea cycle/amino group metabolism: 1, 1
- Methane metabolism: 1, 6
- Membrane bioenergetics: 1, 0
- Glycolysis: 1, 0
- Galactose metabolism: 1, 0
- One carbon pool by folate: 1, 0
- Membrane Metabolism: 1, 0
- Terpenoid backbone biosynthesis: 1, 1
- Channel-type facilitator: 1, 5
- 1 2 Propanediol Catabolism: 1, 1
- Inositol Metabolism: 1, 1
- Other: 1, 0
- Fatty Acid Metabolism: 1, 0
- Vitamin B6 metabolism: 1, 1
- Pyrimidine metabolism: 1, 1
- Carbon fixation: 1, 2
- Secondary transporters: 1, 0
- Alanine, aspartate and glutamate metabolism: 1, 1
- Oxidoreduction of electron transfer metabolites: 1, 1
- SUCC transport: 1, 1
- SUC transport: 1, 0
- Lipopolysaccharide biosynthesis: 1, 1
- Cofactor and Prosthetic Group Metabolism: 1, 4
- ATP-driven transport: 1, 10
- UREA CYCLE: 1, 7
- Transport, ABC system: 1, 5

Biomass reaction Biomass reaction: 0.000215957 10-Formyltetrahydrofolate + 0.497466 L-Alanine + 0.000215957 S-Adenosyl-L-methionine + 0.286451 L-Arginine + 0.233442 L-Asparagine + 0.233442 L-Aspartate + 52.4155 ATP + 0.00504062 Calcium + 0.00504062 Chloride + 0.000557809 Coenzyme A + 9.68419e-05 Co2+ + 0.129292 CTP + 0.000686609 Cu2+ + 0.0886878 L-Cysteine + 0.0253397 DATP + 0.0261638 DCTP + 0.0261638 DGTP + 0.0253397 DTTP + 0.000215957 Flavin adenine dinucleotide oxidized + 0.00650293 Fe2+ + 0.00756142 Fe3+ + 0.254849 L-Glutamine + 0.254849 L-Glutamate + 0.59329 Glycine + 0.208303 GTP + 47.0666 H2O + 0.0917461 L-Histidine + 0.281354 L-Isoleucine + 0.189029 Potassium + 0.436303 L-Leucine + 0.332324 L-Lysine + 0.148832 L-Methionine + 0.00840103 Magnesium + 0.000215957 5,10-Methylenetetrahydrofolate + 0.000669178 Mn2+ + 9.68419e-05 Menaquinol 8 + 0.00177318 Nicotinamide adenine dinucleotide + 0.000432883 Nicotinamide adenine dinucleotide phosphate + 0.179414 L-Phenylalanine + 0.214074 L-Proline + 0.000215957 Pyridoxal 5'-phosphate + 0.000215957 Riboflavin + 0.208977 L-Serine + 0.004201 Sulfate + 0.000215957 5,6,7,8-Tetrahydrofolate + 0.000215957 Thiamine diphosphate + 0.245675 L-Threonine + 0.0550478 L-Tryptophan + 0.133541 L-Tyrosine + 0.0968419 Undecaprenyl-diphospho-N-acetylmuramoyl-(N-acetylglucosamine)-L-ala-D-glu-meso-2,6-diaminopimeloyl-D-ala-D-ala + 0.139553 UTP + 0.409798 L-Valine + 0.000330231 Zinc => 52.2462 ADP + 52.2462 H+ + 52.242 Phosphate + 0.749462 Diphosphate